Tryptophan metabolism in Chryseobacterium gallinarum
Subsystem of 1324352.13 (emmamglass/ProbioticsAndWomensHealth), a genome-scale metabolic model of Chryseobacterium gallinarum. It holds 6 reactions and 14 genes.
The model file names no subsystems; reactions are grouped by the subsystem or pathway that their identifiers have in BiGG, VMH, KEGG or MetaCyc, so a group may be only a fragment of its pathway.
The model names genes by KEGG entries, such as cgn:OK18_20455. These are probably homologs, not this organism's own genes.

- 5-Hydroxyindoleacetaldehyde + H2O + NAD <-> 5-Hydroxyindoleacetate + NADH + 2 H+ in the cytosol. 5-Hydroxyindoleacetaldehyde:NAD+ oxidoreductase (EC 1.2.1.3), encoded by cgn:OK18_20455 or cgn:OK18_17400 or cgn:OK18_17940 or cgn:OK18_18765 or sld:T261_0279.
- Indoleacetaldehyde + H2O + NAD <-> Indoleacetate + NADH + 2 H+ in the cytosol. Indole-3-acetaldehyde:NAD+ oxidoreductase (EC 1.2.1.3), encoded by cgn:OK18_20455 or cgn:OK18_17400 or cgn:OK18_17940 or cgn:OK18_18765 or sld:T261_0279.
- o-Aminomuconate + H2O -> 4-Oxalocrotonate + NH3 in the cytosol. 2-Aminomuconate Aminohydrolase (EC 3.5.99.5), encoded by pact:CA264_19620.
- Indole-3-acetamide + H2O -> NH3 + Indoleacetate in the cytosol. Indole Acetamide Hydrolase (EC 3.5.1.4), encoded by aaqi:AAQM_2467 or lagg:B0E33_10030 or vei:Veis_0353.
- 2 3-Hydroxyanthranilate + 4 O2 -> 2 O2- + Cinnavalininate + 2 H2O2 + 2 H+ in the cytosol. Hydorogen-peroxide:hydrogen-peroxide oxidoreductase (EC 1.11.1.21, 1.11.1.6), encoded by mfz:AOB57_009725 or cgn:OK18_17155 or cgn:OK18_03225 or cgn:OK18_06380.
- NAD + CoA + 2-Oxoadipate <-> NADH + CO2 + Glutaryl-CoA in the cytosol. 2-Oxoadipate Dehydrogenase Complex (EC 1.2.4.2, 1.8.1.4, 2.3.1.61), encoded by cgn:OK18_18800.

Genes: cgn:OK18_20455, cgn:OK18_17400, cgn:OK18_17940, cgn:OK18_18765, sld:T261_0279, pact:CA264_19620, aaqi:AAQM_2467, lagg:B0E33_10030, vei:Veis_0353, mfz:AOB57_009725, cgn:OK18_17155, cgn:OK18_03225, cgn:OK18_06380, cgn:OK18_18800